EMBL GEMs Paraclostridium bifermentans ATCC 638, a genome-scale metabolic model of Paraclostridium bifermentans ATCC 638: subsystems with one or two reactions
The model file names no subsystems; reactions are grouped by the subsystem or pathway that their identifiers have in BiGG, VMH, KEGG or MetaCyc, so a group may be only a fragment of its pathway.

PHAs Metabolism
1. 3 Hydroxyacyl ACPCoA Transacylase (3HAACOAT80)
   (R)-3-Hydroxyoctanoyl-[acyl-carrier protein] + CoA <=> Acyl carrier protein + (R)-Hydroxyoctanoyl-CoA  (cytosol)
2. 3R  3 Hydroxyacyl CoANADP oxidoreductase (RHACOAR80), EC 1.1.1.36
   3-Oxooctanoyl-CoA + H+ + NADPH <=> NADP+ + (R)-Hydroxyoctanoyl-CoA  (cytosol)

Tyrosine metabolism
1. 5 carboxy 2 oxohept 3 enedioate decarboxylation (5C2O3EDDC)
   H+ + 5-Carboxy-2-oxohept-3-enedioate => CO2 + 2-Hydroxyhepta-2-4-dienedioate  (cytosol)

Lipids
1. Acetyl CoA C acyltransferase  decanoyl CoA (ACACT5r_1), EC 2.3.1.16
   Acetyl-CoA + Decanoyl CoA <=> 3-Oxododecanoyl-CoA + CoA  (cytosol)
2. Acyl CoA dehydrogenase  decanoyl CoA (ACOAD4_1), EC 1.1.1, 1.3.99.3
   NAD+ + Decanoyl CoA <=> Trans-Dec-2-enoyl-CoA + H+ + NADH  (cytosol)
   Genes: acdB [WP_021434148_1]

Fatty Acid Degradation
1. Acyl-CoA dehydrogenase (butanoyl-CoA) (ACOAD1), EC 1.3.99.2
   Crotonoyl-CoA + H+ + NADH => Butanoyl-CoA + NAD+  (cytosol)
   Genes: acdB [WP_021434148_1]
2. Acyl-CoA dehydrogenase (hexanoyl-CoA) (ACOAD2), EC 1.3.1.44
   H+ + Trans-Hex-2-enoyl-CoA + NADH => Hexanoyl-CoA (n-C6:0CoA) + NAD+  (cytosol)
   Genes: acdB [WP_021434148_1]

Nucleotides
1. Adenylate kinase (d form) (ADKd)
   DAMP + DATP <=> 2 DADP  (cytosol)
   Genes: KXZ80_RS00685 [WP_021428218_1]

Thiamine metabolism
1. 4 amino 5 hydroxymethyl 2 methylpyrimidine synthetase (AHMMPS)
   5-amino-1-(5-phospho-D-ribosyl)imidazole + 2 H+ => 4-Amino-5-hydroxymethyl-2-methylpyrimidine + Glycolaldehyde + Phosphate  (cytosol)
   Genes: thiC [WP_021433237_1]
2. Thiaminase (TMN), EC 3.5.99.2
   H2O + Thiamin => 4-Amino-5-hydroxymethyl-2-methylpyrimidine + 4-Methyl-5-(2-hydroxyethyl)-thiazole + H+  (cytosol)
   Genes: tenA [WP_021432336_1]

Glycerolipid metabolism
1. Alcohol dehydrogenase  glycerol  NADP (ALCD19y), EC 1.1.1.72
   D-Glyceraldehyde + H+ + NADPH => Glycerol + NADP+  (cytosol)
   Genes: KXZ80_RS14140 [WP_021431698_1] or WP_021432664.1
2. Dihydroxyacetone kinase (DHAK), EC 2.7.1.29
   ATP + Dihydroxyacetone => ADP + Dihydroxyacetone phosphate + H+  (cytosol)
   Genes: dhaK [WP_021433977_1]

Urea cycle/amino group metabolism
1. Arginase (ARGN), EC 3.5.3.1
   L-Arginine + H2O => Ornithine + Urea  (cytosol)
   Genes: rocF [WP_021432032_1]

Alanine, aspartate and glutamate metabolism
1. Aspartate 4-decarboxylase (ASP4DC), EC 4.1.1.12
   L-Aspartate + H+ => L-Alanine + CO2  (cytosol)
   Genes: aspD [WP_021432261_1]
2. Serine-pyruvate aminotransferase (SPTc), EC 2.6.1.51
   Pyruvate + L-Serine <=> L-Alanine + Hydroxypyruvate  (cytosol)
   Genes: KXZ80_RS07330 [WP_021432827_1]

Glycine, serine and threonine metabolism
1. Betaine-aldehyde dehydrogenase (BETALDHx), EC 1.2.1.8
   Betaine aldehyde + H2O + NAD+ => Glycine betaine + 2 H+ + NADH  (cytosol)
2. Glycine-cleavage complex (GCCa), EC 1.4.4.2
   Glycine + H+ + Lipoylprotein => CO2 + S Aminomethyldihydrolipoylprotein  (cytosol)
   Genes: gcvH [WP_021428363_1] and lpdA [WP_021431738_1] and gcvPA [WP_021432750_1] and gcvPB [WP_021432751_1]

Cellulose Metabolism
1. Celluase (CELASE2)
   2 H2O + Cellulose (n=6 repeating units) => 3 Cellobiose  (cytosol)

Other Amino Acid Metabolism
1. Choline dehydrogenase (CHOLD), EC 1.1.1.1
   Choline + NAD+ => Betaine aldehyde + H+ + NADH  (cytosol)
   Genes: yiaY [WP_021433126_1]
2. D amino acid oxidase (DALAOX), EC 1.4.3.3
   D-Alanine + H2O + O2 => Hydrogen peroxide + Ammonium + Pyruvate  (cytosol)
   Genes: KXZ80_RS09110 [WP_021433167_1]

Folate biosynthesis
1. Dihydroneopterin aldolase (DHNPA_1)
   Dihydroneopterin => Glycolaldehyde + 2 Amino 4 hydroxy 6 hydroxymethyl 7 8 dihydropteridine  (cytosol)
   Genes: folB [WP_021432587_1] or folK [WP_021432588_1]
2. Dihydropteroate synthase (DHPS)
   4-Aminobenzoate + 2 Amino 4 hydroxy 6 hydroxymethyl 7 8 dihydropteridine => Dihydropteroate + H2O  (cytosol)
   Genes: folP [WP_021432586_1]

Riboflavin metabolism
1. GTP cyclohydrolase II (GTPCII)
   GTP + 3 H2O => Formate + 2 H+ + Diphosphate + 2 5 Diamino 6 hydroxy 4 5 phosphoribosylamino pyrimidine  (cytosol)
   Genes: KXZ80_RS08210 [WP_021432999_1]
2. Diaminohydroxyphosphoribosylaminopyrimidine deaminase (DHPPDA)
   H+ + H2O + 2 5 Diamino 6 hydroxy 4 5 phosphoribosylamino pyrimidine => 5-Amino-6-(5'-phosphoribosylamino)uracil + Ammonium  (cytosol)
   Genes: ribD [WP_021433001_1]

Fructose and mannose metabolism
1. D Fructose 1 phosphate D glyceraldehyde 3 phosphate lyase (FBA2), EC 4.1.2.13
   D-Fructose 1-phosphate <=> Dihydroxyacetone phosphate + D-Glyceraldehyde  (cytosol)
   Genes: fba [WP_021431687_1]

Methane metabolism
1. Formate dehydrogenase (FDH), EC 1.2.1.2
   Formate + NAD+ => CO2 + NADH  (cytosol)
   Genes: fdhD [WP_021432323_1] and KXZ80_RS02350 [WP_021433995_1]

Citric Acid Cycle
1. Fumarase (FUM), EC 4.2.1.2
   Fumarate + H2O <=> L-Malate  (cytosol)
   Genes: KXZ80_RS02725 [WP_021431818_1] and KXZ80_RS02730 [WP_021431819_1]

One carbon pool by folate
1. Glycine cleavage complex (GCCb), EC 2.1.2.10
   5,6,7,8-Tetrahydrofolate + S Aminomethyldihydrolipoylprotein => 5,10-Methylenetetrahydrofolate + Ammonium + Dihydrolipolprotein  (cytosol)
   Genes: gcvT [WP_021432749_1]

Glucan Metabolism
1. Glucan hydrolysis by beta-1,4- and beta-1,3 glucosidase (GLS)
   3 H2O + Beta-1,3/1,4-glucan (Barley, n=4, Glc beta1->3,4 Glc) => 4 D-Glucose  (cytosol)
   Genes: KXZ80_RS09715 [WP_021433284_1]
2. Glucan hydrolysis by beta-1,4- and beta-1,3 glucosidase (GLS2)
   5 H2O + Beta-1,3/1,4-glucan (Barley, n=6, Glc beta1->3,4 Glc) => 6 D-Glucose  (cytosol)
   Genes: KXZ80_RS09715 [WP_021433284_1]

Putative Transporters
1. 4-aminobutyrate/glutamate antiport (GLUABUTt7)
   4-Aminobutanoate [cytosol] + L-Glutamate [extracellular space] <=> L-Glutamate [cytosol] + 4-Aminobutanoate [extracellular space]
   Genes: gadC [WP_021433969_1]

Glyoxylate Metabolism
1. Glyoxalate carboligase (GLXCL), EC 4.1.1.47
   2 Glyoxylate + H+ => 2-Hydroxy-3-oxopropanoate + CO2  (cytosol)
2. Glycerate kinase (GLYCK), EC 2.7.1.31
   ATP + (R)-Glycerate => 3-Phospho-D-glycerate + ADP + H+  (cytosol)
   Genes: KXZ80_RS01875 [WP_021434087_1]

Calvin cycle/Pentose phosphate pathway
1. Glyoxalase I; Ni-dependent (GLYOX_1), EC 4.4.1.5
   (R)-S-Lactoylglutathione <=> Reduced glutathione + Methylglyoxal  (cytosol)
   Genes: KXZ80_RS10840 [WP_021433496_1]

Nitrite metabolism
1. Hydroxylamine reductase (HAMR), EC 1.7.99.1
   2 H+ + NADH + Hydroxylamine => H2O + NAD+ + Ammonium  (cytosol)
   Genes: hcp [WP_021433226_1] or hcp [WP_038285265_1]

Valine, leucine, and isoleucine metabolism
1. Leucine transaminase (irreversible) (LEUTAi), EC 2.6.1.67
   4-Methyl-2-oxopentanoate + L-Glutamate => 2-Oxoglutarate + L-Leucine  (cytosol)
   Genes: KXZ80_RS12340 [WP_021433768_1]
2. L-threonine deaminase (THRD_L), EC 4.3.1.19
   L-Threonine => 2-Oxobutanoate + Ammonium  (cytosol)
   Genes: ilvA [WP_021432067_1]

Laminarine Metabolism
1. Laminaribiase (LMN2)
   H2O + Laminaribiose => 2 D-Glucose  (cytosol)
   Genes: KXZ80_RS09715 [WP_021433284_1]

Photosynthesis
1. Mehler reaction (MEHLER), EC 1.6.3.2
   H+ + NADPH + 0.5 O2 => H2O + NADP+  (cytosol)
   Genes: KXZ80_RS05070 [WP_021432371_1]

Nicotinate and nicotinamide metabolism
1. NAPRTase (NAPRT), EC 2.4.2.11
   H+ + Nicotinate + 5-Phospho-alpha-D-ribose 1-diphosphate => Nicotinate D-ribonucleotide + Diphosphate  (cytosol)
   Genes: KXZ80_RS00940 [WP_021434223_1]

Biomass and maintenance functions
1. Nucleoside-triphosphatase (ATP) (NTP1), EC 3.6.4.9
   ATP + H2O => ADP + H+ + Phosphate  (cytosol)
   Genes: KXZ80_RS14065 [WP_021431713_1] or dnaK [WP_021432090_1] or rsgA [WP_021433841_1]
2. ATP maintenance requirement (ATPM), EC 3.6.1.15, 3.6.1.3, 3.6.1.5
   ATP + H2O => ADP + H+ + Phosphate  (cytosol)
   Genes: none (spontaneous)

Nitrate Reduction Pathway
1. Nitrite Reductase (hydroxylamine forming) (NTRIR5)
   5 H+ + Nitrite + 2 Ferredoxin (reduced form 4:2) => H2O + 2 Ferredoxin (oxidized form 4:2) + Hydroxylamine  (cytosol)
   Genes: asrC [WP_021431882_1] and asrB [WP_021431883_1] and asrA [WP_021431884_1]

Photorespiration/Glyoxylate Degredation
1. Oxalate decarboxylase (OXADC), EC 4.1.1.2
   H+ + Oxalate => CO2 + Formate  (cytosol)
   Genes: KXZ80_RS04275 [WP_021428853_1]

TCA cycle
1. Pyruvate carboxylase (PC), EC 6.4.1.1
   ATP + Bicarbonate + Pyruvate => ADP + H+ + Oxaloacetate + Phosphate  (cytosol)
   Genes: KXZ80_RS03935 [WP_021432173_1] or WP_038285503.1

Propanoate metabolism
1. Propionyl-CoA carboxylase (PPCOAC), EC 6.4.1.3
   ATP + Bicarbonate + Propanoyl-CoA => ADP + H+ + (S)-Methylmalonyl-CoA + Phosphate  (cytosol)
   Genes: mmdA [WP_021432540_1] and KXZ80_RS11090 [WP_021433541_1]

Redox Metabolism
1. Peroxidase (multiple substrates) (PRDX), EC 1.11.1.7
   Hydrogen peroxide + Methanol => Formaldehyde + 2 H2O  (cytosol)
   Genes: katG [WP_021434076_1]

Raffinose Metabolism
1. Raffinose hydrolyzing enzyme (RAFH), EC 3.2.1.26
   H2O + Raffinose => D-Fructose + Melibiose  (cytosol)
   Genes: cobU [WP_021431524_1]

Oxidoreduction of electron transfer metabolites
1. Succinyl-coA reductase (NADPH) (SSCOARy), EC 1.2.1.76
   H+ + NADPH + Succinyl-CoA <=> CoA + NADP+ + Succinic semialdehyde  (cytosol)

SUC transport
1. Sucrose transport in via ABC transport (SUCRabc)
   ATP [cytosol] + H2O [cytosol] + Sucrose [extracellular space] => ADP [cytosol] + H+ [cytosol] + Phosphate [cytosol] + Sucrose [cytosol]

Lipopolysaccharide biosynthesis
1. DTDP-4-dehydrorhamnose reductase (TDPDRRr), EC 1.1.1.133
   DTDP-L-rhamnose + NADP+ <=> DTDP-4-dehydro-6-deoxy-L-mannose + H+ + NADPH  (cytosol)

Cofactor and Prosthetic Group Metabolism
1. Hydrogen peroxide reductase (thioredoxin) (THIORDXi), EC 1.11.1.16
   Hydrogen peroxide + Reduced thioredoxin => 2 H2O + Oxidized thioredoxin  (cytosol)
   Genes: (trxA [WP_021433534_1] and bcp [WP_021434028_1]) or (trxA [WP_021433958_1] and bcp [WP_021434028_1])

Glycine, serine, alanine, and threonine metabolism
1. Threonine aldolase (THRAi), EC 4.1.2.5
   L-Threonine => Acetaldehyde + Glycine  (cytosol)
   Genes: KXZ80_RS13545 [WP_021431790_1]

Tryptophan metabolism
1. Tryptophan transaminase (TRPTA), EC 2.6.1.27
   2-Oxoglutarate + L-Tryptophan <=> L-Glutamate + Indolepyruvate  (cytosol)
   Genes: pdxR [WP_021432022_1] or pdxR [WP_021433463_1] or KXZ80_RS10935 [WP_021433515_1] or KXZ80_RS12340 [WP_021433768_1] or KXZ80_RS15980 [WP_021434332_1]

Aminosugar metabolism
1. UDP-N-acetyl-D-glucosamine 2-epimerase (Hydrolysis) (UAG2EMA), EC 5.1.3.7
   H2O + UDP-N-acetyl-D-glucosamine => N-Acetyl-D-mannosamine + H+ + UDP  (cytosol)
   Genes: wecB [WP_021433260_1] or wecB [WP_021433936_1] or WP_038285000.1

Aromatic Compounds Degradation, Toluene Pathway
1. Toluene monooxygenase  pWW0 (XMO), EC 1.14.13, 1.14.13.
   H+ + NADH + O2 + Toluene => H2O + NAD+ + Benzyl alcohol  (cytosol)